# Biosynthesis of secondary metabolites - Aminobacter niigataensis (part 2 of 3)
KEGG pathway anj01110
Organism: Aminobacter niigataensis (Prokaryotes > Bacteria > Alphaproteobacteria > Aminobacter)
Derived from the reference map by orthology, which does not show that the pathway is active here.

[Ubiquinone biosynthesis, prokaryotes, chorismate (+ polyprenyl-PP) => ubiquinol (module M00117, partly present)]
1) Chorismate <=> 4-Hydroxybenzoate. Reaction R01302. No gene is listed for this step.
2) 4-Hydroxybenzoate + all-trans-Polyprenyl diphosphate <=> 4-Hydroxy-3-polyprenylbenzoate. all-trans-Polyprenyl diphosphate + 4-Hydroxybenzoate <=> 4-Hydroxy-3-polyprenylbenzoate + Diphosphate (R05000, EC 2.5.1.39). Catalysed by 4-hydroxybenzoate polyprenyltransferase: ubiA (AMD1_4561).
3) 4-Hydroxy-3-polyprenylbenzoate <=> 2-Polyprenylphenol. Reaction R04985. No gene is listed for this step.
4) 2-Polyprenylphenol <=> 2-Polyprenyl-6-hydroxyphenol. Reaction R08768. No gene is listed for this step.
5) 2-Polyprenyl-6-hydroxyphenol <=> 2-Polyprenyl-6-methoxyphenol. 2-Polyprenyl-6-hydroxyphenol + S-Adenosyl-L-methionine <=> 2-Polyprenyl-6-methoxyphenol + S-Adenosyl-L-homocysteine (R08769, EC 2.1.1.222). Catalysed by 2-polyprenyl-6-hydroxyphenyl methylase / 3-demethylubiquinone-9 3-methyltransferase: ubiG (AMD1_1795).
6) 2-Polyprenyl-6-methoxyphenol <=> 2-Methoxy-6-all-trans-polyprenyl-1,4-benzoquinol. 2-Polyprenyl-6-methoxyphenol + Oxygen <=> 2-Methoxy-6-all-trans-polyprenyl-1,4-benzoquinol + H2O (R12658, EC 1.14.13.-). Catalysed by 2-octaprenyl-6-methoxyphenol hydroxylase: AMD1_1097, AMD1_3414.
7) 2-Methoxy-6-all-trans-polyprenyl-1,4-benzoquinol <=> 5-Methoxy-2-methyl-3-(all-trans-polyprenyl)benzene-1,4-diol. S-Adenosyl-L-methionine + 2-Methoxy-6-all-trans-polyprenyl-1,4-benzoquinol <=> S-Adenosyl-L-homocysteine + 5-Methoxy-2-methyl-3-(all-trans-polyprenyl)benzene-1,4-diol (R09737, EC 2.1.1.201). Catalysed by demethylmenaquinone methyltransferase / 2-methoxy-6-polyprenyl-1,4-benzoquinol methylase: ubiE (AMD1_0134).
8) 5-Methoxy-2-methyl-3-(all-trans-polyprenyl)benzene-1,4-diol <=> 3-Demethylubiquinol. Reaction R12067. No gene is listed for this step.
9) 3-Demethylubiquinol <=> Ubiquinol. S-Adenosyl-L-methionine + 3-Demethylubiquinol <=> S-Adenosyl-L-homocysteine + Ubiquinol (R12657, EC 2.1.1.64). Catalysed by 2-polyprenyl-6-hydroxyphenyl methylase / 3-demethylubiquinone-9 3-methyltransferase: ubiG.

[Ornithine-ammonia cycle (module M00978, partly present)]
1) Ammonia <=> L-Glutamine. ATP + L-Glutamate + Ammonia <=> ADP + Orthophosphate + L-Glutamine (R00253, EC 6.3.1.2). Catalysed by glutamine synthetase: puuA (AMD1_1920), AMD1_1972, glnII (AMD1_3341), glnA (AMD1_3346), AMD1_4690, gmas (AMD1_PA0294).
2) L-Glutamine <=> Carbamoyl phosphate. 2 ATP + L-Glutamine + HCO3- + H2O <=> 2 ADP + Orthophosphate + L-Glutamate + Carbamoyl phosphate (R00575, EC 6.3.5.5). Catalysed by carbamoyl-phosphate synthase large subunit: carB (AMD1_2431); carbamoyl-phosphate synthase small subunit: carA (AMD1_2443).
3) Carbamoyl phosphate <=> L-Citrulline. Carbamoyl phosphate + L-Ornithine <=> Orthophosphate + L-Citrulline (R01398, EC 2.1.3.3). Catalysed by ornithine carbamoyltransferase: argI (AMD1_3157), argF (AMD1_4922).
4) L-Citrulline <=> N-(L-Arginino)succinate. ATP + L-Citrulline + L-Aspartate <=> AMP + Diphosphate + N-(L-Arginino)succinate (R01954, EC 6.3.4.5). Catalysed by argininosuccinate synthase: argG (AMD1_0859).
5) N-(L-Arginino)succinate <=> L-Arginine. N-(L-Arginino)succinate <=> Fumarate + L-Arginine (R01086, EC 4.3.2.1). Catalysed by argininosuccinate lyase: argH (AMD1_1731), argH (AMD1_PA0160).
6) L-Arginine <=> CO2 + Ammonia. Reaction R13308. No gene is listed for this step.

[Pantothenate biosynthesis, valine/L-aspartate => pantothenate (module M00119, partly present)]
1) L-Valine <=> 3-Methyl-2-oxobutanoic acid. Reaction R01214 (ilvE, AMD1_4420), as in step 5 of module M00019.
2) 3-Methyl-2-oxobutanoic acid <=> 2-Dehydropantoate. 5,10-Methylenetetrahydrofolate + 3-Methyl-2-oxobutanoic acid + H2O <=> Tetrahydrofolate + 2-Dehydropantoate (R01226, EC 2.1.2.11). Catalysed by 3-methyl-2-oxobutanoate hydroxymethyltransferase: panB (AMD1_1859), panB (AMD1_2143), panB (AMD1_3790).
3) 2-Dehydropantoate <=> (R)-Pantoate. Reaction R02472. No gene is listed for this step.
4) New starting compound: L-Aspartate <=> beta-Alanine. L-Aspartate <=> beta-Alanine + CO2 (R00489, EC 4.1.1.11). Catalysed by aspartate 1-decarboxylase: panD (AMD1_3912).
5) (R)-Pantoate + beta-Alanine <=> Pantothenate. ATP + (R)-Pantoate + beta-Alanine <=> AMP + Diphosphate + Pantothenate (R02473, EC 6.3.2.1). Catalysed by pantoate--beta-alanine ligase: panC (AMD1_3791).

[Phenylalanine biosynthesis, chorismate => phenylpyruvate => phenylalanine (module M00024, partly present)]
1) Chorismate <=> Prephenate (R01715, EC 5.4.99.5). Catalysed by chorismate mutase: AMD1_0868.
2) Prephenate <=> Phenylpyruvate. Prephenate <=> Phenylpyruvate + H2O + CO2 (R01373, EC 4.2.1.51). Catalysed by prephenate dehydratase: AMD1_5128.
3) Phenylpyruvate <=> L-Phenylalanine. L-Phenylalanine + 2-Oxoglutarate <=> Phenylpyruvate + L-Glutamate (R00694, EC 2.6.1.1, 2.6.1.9). Catalysed by aspartate aminotransferase: aatB (AMD1_0173), aatA (AMD1_2414); histidinol-phosphate aminotransferase: hisC, hisC2; aspartate aminotransferase: AMD1_PA0112.

[Trehalose biosynthesis, D-glucose-1P => trehalose (module M00565, partly present)]
1) D-Glucose 1-phosphate <=> ADP-glucose. ATP + D-Glucose 1-phosphate <=> Diphosphate + ADP-glucose (R00948, EC 2.7.7.27). Catalysed by glucose-1-phosphate adenylyltransferase: glgC (AMD1_4448).
2) ADP-glucose <=> Amylose. ADP-glucose + Amylose <=> ADP + Amylose (R02421, EC 2.4.1.21). Catalysed by starch synthase: glgA (AMD1_4447).
3) Amylose <=> Starch (R02110, EC 2.4.1.18). Catalysed by 1,4-alpha-glucan branching enzyme: glgB (AMD1_4449).
4) Starch <=> Maltodextrin. Reaction R11261. No gene is listed for this step.
5) Maltodextrin <=> 1-alpha-D-[(1->4)-alpha-D-Glucosyl](n-1)-alpha-D-glucopyranoside. Reaction R01824. No gene is listed for this step.
6) 1-alpha-D-[(1->4)-alpha-D-Glucosyl](n-1)-alpha-D-glucopyranoside <=> alpha,alpha-Trehalose. Reaction R11256. No gene is listed for this step.

[C10-C20 isoprenoid biosynthesis, bacteria (module M00364, partly present)]
1) Dimethylallyl diphosphate + Isopentenyl diphosphate <=> Geranyl diphosphate. Dimethylallyl diphosphate + Isopentenyl diphosphate <=> Diphosphate + Geranyl diphosphate (R01658, EC 2.5.1.1). Catalysed by farnesyl diphosphate synthase: ispA (AMD1_1349).
2) Geranyl diphosphate + Isopentenyl diphosphate <=> trans,trans-Farnesyl diphosphate. Geranyl diphosphate + Isopentenyl diphosphate <=> Diphosphate + trans,trans-Farnesyl diphosphate (R02003, EC 2.5.1.10). Catalysed by farnesyl diphosphate synthase: ispA.
3) trans,trans-Farnesyl diphosphate + Isopentenyl diphosphate <=> Geranylgeranyl diphosphate. Reaction R02061. No gene is listed for this step.

[Further reactions]
- Geranylgeranyl diphosphate <=> Prephytoene diphosphate. 2 Geranylgeranyl diphosphate <=> Diphosphate + Prephytoene diphosphate (R02065, EC 2.5.1.32). Catalysed by 15-cis-phytoene synthase: AMD1_3676.
- Prephytoene diphosphate <=> 15-cis-Phytoene. Prephytoene diphosphate <=> Diphosphate + 15-cis-Phytoene (R04218, EC 2.5.1.32). Catalysed by 15-cis-phytoene synthase: AMD1_3676.
- Acetyl-CoA <=> Acetoacetyl-CoA. 2 Acetyl-CoA <=> CoA + Acetoacetyl-CoA (R00238, EC 2.3.1.9). Catalysed by acetyl-CoA C-acetyltransferase: atoB (AMD1_1355), AMD1_4429, AMD1_4940.
- (5S,6S)-6-Amino-5-hydroxycyclohexa-1,3-diene-1-carboxylate <=> (1R,6S)-6-Amino-5-oxocyclohex-2-ene-1-carboxylate (R09707, EC 5.3.3.17). Catalysed by trans-2,3-dihydro-3-hydroxyanthranilate isomerase: AMD1_2799.
- 2-Phosphoglycolate <=> Glycolate. 2-Phosphoglycolate + H2O <=> Glycolate + Orthophosphate (R01334, EC 3.1.3.18). Catalysed by phosphoglycolate phosphatase: gph (AMD1_3193), ppaX (AMD1_3339), AMD1_5038.
- Glycolate + Oxygen <=> Glyoxylate + Hydrogen peroxide (R00475, EC 1.1.3.15). Catalysed by glycolate dehydrogenase FAD-linked subunit: glcD (AMD1_4653); glycolate dehydrogenase FAD-binding subunit: AMD1_4651; glycolate dehydrogenase iron-sulfur subunit: glcF (AMD1_4649).
- Glyoxylate + L-Glutamate <=> 2-Oxoglutarate + Glycine. Glycine + 2-Oxoglutarate <=> Glyoxylate + L-Glutamate (R00372, EC 2.6.1.44). Catalysed by alanine-glyoxylate transaminase / serine-glyoxylate transaminase / serine-pyruvate transaminase: sgaA (AMD1_4039), sgaA (AMD1_PA0209), sgaA (AMD1_PA0304).
- Glycine <=> L-Serine. 5,10-Methylenetetrahydrofolate + Glycine + H2O <=> Tetrahydrofolate + L-Serine (R00945, EC 2.1.2.1). Catalysed by glycine hydroxymethyltransferase: glyA (AMD1_0539), glyA (AMD1_3985), glyA (AMD1_4037), glyA (AMD1_PA0287).
- L-Serine + Glyoxylate <=> Hydroxypyruvate + Glycine (R00588, EC 2.6.1.45). Catalysed by alanine-glyoxylate transaminase / serine-glyoxylate transaminase / serine-pyruvate transaminase: sgaA.
- Hydroxypyruvate <=> D-Glycerate. D-Glycerate + NAD+ <=> Hydroxypyruvate + NADH + H+ (R01388, EC 1.1.1.26, 1.1.1.81). Catalysed by glyoxylate reductase: gyaR (AMD1_0010); glyoxylate/hydroxypyruvate reductase: AMD1_5138, AMD1_PA0100.
- Hydroxypyruvate <=> D-Glycerate. D-Glycerate + NADP+ <=> Hydroxypyruvate + NADPH + H+ (R01392, EC 1.1.1.79, 1.1.1.81). Catalysed by glyoxylate/hydroxypyruvate reductase: AMD1_5138, AMD1_PA0100.
- Glycine <=> Ammonia. Glycine + Tetrahydrofolate + NAD+ <=> 5,10-Methylenetetrahydrofolate + Ammonia + CO2 + NADH + H+ (R01221, EC 1.4.1.27). Catalysed by glycine cleavage system P protein (glycine dehydrogenase): gcvP (AMD1_0534), gcvP (AMD1_3622); dihydrolipoyl dehydrogenase: lpd (AMD1_0538), lpd (AMD1_1068), lpd (AMD1_1651), lpdA (AMD1_3321); glycine cleavage system T protein (aminomethyltransferase): AMD1_0536, gcvT (AMD1_1144), AMD1_3620, gcvT (AMD1_4041), AMD1_4807; glycine cleavage system H protein: gcvH (AMD1_0535), gcvH (AMD1_3621).
- Demethylmenaquinol <=> Menaquinol. Demethylmenaquinol + S-Adenosyl-L-methionine <=> Menaquinol + S-Adenosyl-L-homocysteine (R09736, EC 2.1.1.163). Catalysed by demethylmenaquinone methyltransferase / 2-methoxy-6-polyprenyl-1,4-benzoquinol methylase: ubiE.
- 3,4-Dihydroxy-L-phenylalanine <=> 4,5-seco-Dopa. 3,4-Dihydroxy-L-phenylalanine + Oxygen <=> 4,5-seco-Dopa (R08836, EC 1.13.11.-). Catalysed by 4,5-DOPA dioxygenase extradiol: AMD1_3203.
- D-Mannose 6-phosphate <=> D-Mannose 1-phosphate (R01818, EC 5.4.2.8). Catalysed by phosphomannomutase / phosphoglucomutase: AMD1_4436.
- Glycine <=> 5-Aminolevulinate. Succinyl-CoA + Glycine <=> 5-Aminolevulinate + CoA + CO2 (R00830, EC 2.3.1.37). Catalysed by 5-aminolevulinate synthase: hemA (AMD1_4828).
- Anthranilate <=> Anthraniloyl-CoA. ATP + Anthranilate + CoA <=> AMP + Diphosphate + Anthraniloyl-CoA (R00982, EC 6.2.1.32). Catalysed by 2-aminobenzoate-CoA ligase: bclA (AMD1_PA0182).
- Anthraniloyl-CoA <=> 2-Methylquinolin-4-ol. Anthraniloyl-CoA + 2 Malonyl-CoA <=> 2-Methylquinolin-4-ol + 3 CO2 + 3 CoA (R12049, EC 2.3.1.-). Catalysed by acyl carrier protein: acpP (AMD1_4230).
- Indoleglycerol phosphate <=> Indole. Indoleglycerol phosphate <=> Indole + D-Glyceraldehyde 3-phosphate (R02340, EC 4.2.1.20). Catalysed by tryptophan synthase alpha chain: trpA; tryptophan synthase beta chain: trpB.
- L-Methionine <=> S-Adenosyl-L-methionine. Orthophosphate + Diphosphate + S-Adenosyl-L-methionine <=> ATP + L-Methionine + H2O (R00177, EC 2.5.1.6). Catalysed by S-adenosylmethionine synthetase: metK (AMD1_0035).
- L-Tryptophan <=> Tryptamine. L-Tryptophan <=> Tryptamine + CO2 (R00685, EC 4.1.1.105, 4.1.1.28). Catalysed by aromatic-L-amino-acid/L-tryptophan decarboxylase: AMD1_3380.
- L-Arogenate <=> L-Tyrosine. L-Arogenate + NAD+ <=> L-Tyrosine + CO2 + NADH + H+ (R00732, EC 1.3.1.43). Catalysed by cyclohexadieny/prephenate dehydrogenase: tyrC (AMD1_1714).
- L-Ornithine <=> D-Ornithine (R00672, EC 5.1.1.12). Catalysed by ornithine racemase: arg (AMD1_4825).
- L-Arogenate <=> L-Phenylalanine. L-Arogenate <=> L-Phenylalanine + H2O + CO2 (R00691, EC 4.2.1.51). Catalysed by prephenate dehydratase: AMD1_5128.
- L-Glutamate + L-Cysteine => gamma-L-Glutamyl-L-cysteine. ATP + L-Glutamate + L-Cysteine <=> ADP + Orthophosphate + gamma-L-Glutamyl-L-cysteine (R00894, EC 6.3.2.2). Catalysed by glutamate---cysteine ligase: AMD1_4663.
- trans,trans-Farnesyl diphosphate <=> di-trans,poly-cis-Undecaprenyl diphosphate. trans,trans-Farnesyl diphosphate + 8 Isopentenyl diphosphate <=> di-trans,poly-cis-Undecaprenyl diphosphate + 8 Diphosphate (R06447, EC 2.5.1.31). Catalysed by undecaprenyl diphosphate synthase: ispU (AMD1_3286).
- trans,trans-Farnesyl diphosphate <=> all-trans-Octaprenyl diphosphate. trans,trans-Farnesyl diphosphate + 5 Isopentenyl diphosphate <=> all-trans-Octaprenyl diphosphate + 5 Diphosphate (R09248, EC 2.5.1.90). Catalysed by octaprenyl-diphosphate synthase: ispB (AMD1_4573).
- Acyl-carrier protein + Malonyl-CoA <=> Malonyl-[acyl-carrier protein]. Malonyl-CoA + Acyl-carrier protein <=> CoA + Malonyl-[acyl-carrier protein] (R01626, EC 2.3.1.39). Catalysed by [acyl-carrier-protein] S-malonyltransferase: fabD (AMD1_4232).
- Acetyl-CoA <=> Malonyl-CoA. ATP + Acetyl-CoA + HCO3- <=> ADP + Orthophosphate + Malonyl-CoA (R00742, EC 6.4.1.2). Catalysed by acetyl-CoA carboxylase, biotin carboxylase subunit: accC (AMD1_3783); acetyl-CoA carboxylase carboxyl transferase subunit alpha: accA (AMD1_1685); acetyl-CoA carboxylase carboxyl transferase subunit beta: accD (AMD1_0784); acetyl-CoA carboxylase biotin carboxyl carrier protein: accB (AMD1_3782).
- Acetaldehyde <=> Acetate. Acetaldehyde + NAD+ + H2O <=> Acetate + NADH + H+ (R00710, EC 1.2.1.3). Catalysed by aldehyde dehydrogenase (NAD+): aldA (AMD1_0352), dhaS (AMD1_1146), ald (AMD1_1875), dhaS (AMD1_5069).
- Acetate <=> Acetyl-CoA. ATP + Acetate + CoA <=> AMP + Diphosphate + Acetyl-CoA (R00235, EC 6.2.1.1). Catalysed by acetyl-CoA synthetase: acs (AMD1_1227), AMD1_1775.
- Acetaldehyde <=> Acetate. Acetaldehyde + NADP+ + H2O <=> Acetate + NADPH + H+ (R00711, EC 1.2.1.-). Catalysed by aldehyde dehydrogenase: aldB (AMD1_2552).
- Malonyl-CoA <=> Dodecanoyl-[acyl-carrier protein]. Malonyl-CoA + Acetyl-CoA <=> Dodecanoyl-[acyl-carrier protein] (R11671). Catalysed by 3-oxoacyl-[acyl-carrier protein] reductase: fabG (AMD1_3218), fabG (AMD1_4231), tsaC (AMD1_4694); enoyl-[acyl-carrier protein] reductase I: fabI (AMD1_0015), fabI (AMD1_4550); [acyl-carrier-protein] S-malonyltransferase: fabD.
- 4-Hydroxybenzoyl-CoA <=> 4-Hydroxybenzoate. 4-Hydroxybenzoyl-CoA + H2O <=> 4-Hydroxybenzoate + CoA (R01301, EC 3.1.2.23). Catalysed by 4-hydroxybenzoyl-CoA thioesterase: AMD1_PA0164.
- L-Aspartate <=> Oxaloacetate. L-Aspartate + 2-Oxoglutarate <=> Oxaloacetate + L-Glutamate (R00355, EC 2.6.1.1). Catalysed by aspartate aminotransferase: aatB, aatA; aspartate aminotransferase: AMD1_PA0112.
- Oxaloacetate <=> Phosphoenolpyruvate. ATP + Oxaloacetate <=> ADP + Phosphoenolpyruvate + CO2 (R00341, EC 4.1.1.49). Catalysed by phosphoenolpyruvate carboxykinase (ATP): pckA (AMD1_0800).
- Pyruvate <=> Phosphoenolpyruvate. ATP + Pyruvate <=> ADP + Phosphoenolpyruvate (R00200, EC 2.7.1.40). Catalysed by pyruvate kinase: pyk (AMD1_1462).
- Pyruvate <=> Acetyl-CoA. Pyruvate + CoA + NAD+ <=> Acetyl-CoA + CO2 + NADH + H+ (R00209, EC 1.2.1.104). Catalysed by pyruvate dehydrogenase E1 component subunit alpha: pdhA (AMD1_3316); pyruvate dehydrogenase E1 component subunit beta: pdhB (AMD1_3317); dihydrolipoyl dehydrogenase: lpd, lpdA; pyruvate dehydrogenase E2 component (dihydrolipoyllysine-residue acetyltransferase): pdhC (AMD1_3318).
- Sinapyl alcohol <=> Syringyl lignin (R03919, EC 1.11.1.21). Catalysed by catalase-peroxidase: katG (AMD1_4637).
- 3,4-Dihydroxy-L-phenylalanine <=> Dopamine. 3,4-Dihydroxy-L-phenylalanine <=> Dopamine + CO2 (R02080, EC 4.1.1.28). Catalysed by aromatic-L-amino-acid/L-tryptophan decarboxylase: AMD1_3380.
- Dopamine <=> 3,4-Dihydroxyphenylacetaldehyde. Dopamine + H2O + Oxygen <=> 3,4-Dihydroxyphenylacetaldehyde + Ammonia + Hydrogen peroxide (R04300, EC 1.4.3.4). Catalysed by monoamine oxidase: puo (AMD1_0862), AMD1_2957.
- L-Tyrosine <=> 3-(4-Hydroxyphenyl)pyruvate. L-Tyrosine + 2-Oxoglutarate <=> 3-(4-Hydroxyphenyl)pyruvate + L-Glutamate (R00734, EC 2.6.1.1, 2.6.1.9). Catalysed by aspartate aminotransferase: aatB, aatA; histidinol-phosphate aminotransferase: hisC, hisC2; aspartate aminotransferase: AMD1_PA0112.
- L-Tyrosine <=> Tyramine. L-Tyrosine <=> Tyramine + CO2 (R00736, EC 4.1.1.28). Catalysed by aromatic-L-amino-acid/L-tryptophan decarboxylase: AMD1_3380.
- Coniferyl alcohol <=> Guaiacyl lignin (R02596, EC 1.11.1.21). Catalysed by catalase-peroxidase: katG.
- 4-Coumaryl alcohol <=> p-Hydroxyphenyl lignin (R04007, EC 1.11.1.21). Catalysed by catalase-peroxidase: katG.
- Dimethylallyl diphosphate <=> tRNA containing 6-isopentenyladenosine. Dimethylallyl diphosphate + tRNA adenine <=> Diphosphate + tRNA containing 6-isopentenyladenosine (R01122, EC 2.5.1.75). Catalysed by tRNA dimethylallyltransferase: miaA (AMD1_2765).
- Dimethylallyl diphosphate <=> 1-Hydroxy-2-methyl-2-butenyl 4-diphosphate. Dimethylallyl diphosphate + 2 Oxidized ferredoxin + H2O <=> 1-Hydroxy-2-methyl-2-butenyl 4-diphosphate + 2 Reduced ferredoxin + 2 H+ (R08210, EC 1.17.7.4). Catalysed by 4-hydroxy-3-methylbut-2-en-1-yl diphosphate reductase: ispH.
- Menaquinone <=> Menaquinol. Menaquinone + H+ + NADH <=> Menaquinol + NAD+ (R02964, EC 1.6.5.2). Catalysed by NAD(P)H dehydrogenase (quinone): wrbA (AMD1_3829).
- Phylloquinol <=> Phylloquinone. Phylloquinone + NADH + H+ <=> Phylloquinol + NAD+ (R03816, EC 1.6.5.2). Catalysed by NAD(P)H dehydrogenase (quinone): wrbA.
- L-Valine <=> 3-Methyl-2-oxobutanoic acid. L-Valine + H2O + NAD+ <=> 3-Methyl-2-oxobutanoic acid + Ammonia + NADH + H+ (R01434, EC 1.4.1.9). Catalysed by leucine dehydrogenase: ldh (AMD1_1092).
- L-Isoleucine <=> (S)-3-Methyl-2-oxopentanoic acid. L-Isoleucine + NAD+ + H2O <=> (S)-3-Methyl-2-oxopentanoic acid + Ammonia + NADH + H+ (R02196, EC 1.4.1.9). Catalysed by leucine dehydrogenase: ldh.
- 2-Oxoglutarate <=> Succinyl-CoA. 2-Oxoglutarate + CoA + NAD+ <=> Succinyl-CoA + CO2 + NADH + H+ (R08549, EC 1.2.1.105). Catalysed by 2-oxoglutarate dehydrogenase E1 component: sucA (AMD1_1059); dihydrolipoyl dehydrogenase: lpd, lpdA; 2-oxoglutarate dehydrogenase E2 component (dihydrolipoamide succinyltransferase): sucB (AMD1_1060).
- L-Glutamate <=> 2-Oxoglutarate. 2 L-Glutamate + NADP+ <=> L-Glutamine + 2-Oxoglutarate + NADPH + H+ (R00114, EC 1.4.1.13). Catalysed by glutamate synthase (NADPH) large chain: gltB (AMD1_2017); glutamate synthase (NADPH) small chain: gltD (AMD1_2018).
- L-Glutamate <=> L-Glutamyl 5-phosphate. ATP + L-Glutamate <=> ADP + L-Glutamyl 5-phosphate (R00239, EC 2.7.2.11). Catalysed by glutamate 5-kinase: proB (AMD1_1300).
- L-Glutamate <=> N-Acetyl-L-glutamate. Acetyl-CoA + L-Glutamate <=> CoA + N-Acetyl-L-glutamate (R00259, EC 2.3.1.1). Catalysed by glutamate N-acetyltransferase / amino-acid N-acetyltransferase: argJ (AMD1_1784).
- N-Acetyl-L-glutamate <=> N-Acetyl-L-glutamate 5-phosphate. ATP + N-Acetyl-L-glutamate <=> ADP + N-Acetyl-L-glutamate 5-phosphate (R02649, EC 2.7.2.8). Catalysed by acetylglutamate kinase: argB (AMD1_5093).
- Uroporphyrinogen I <=> Coproporphyrinogen I. Uroporphyrinogen I <=> Coproporphyrinogen I + 4 CO2 (R04972, EC 4.1.1.37). Catalysed by uroporphyrinogen decarboxylase: hemE.
- Heme <=> Heme O. Heme + H2O + trans,trans-Farnesyl diphosphate <=> Heme O + Diphosphate (R07411, EC 2.5.1.141). Catalysed by heme o synthase: ctaB (AMD1_4526).
- Heme O <=> Heme A. Heme O + H2O + 2 Acceptor <=> Heme A + 2 Reduced acceptor (R07412, EC 1.17.99.9). Catalysed by heme a synthase: ctaA (AMD1_3943).
- Heme <=> Biliverdin-IX-delta. Heme + 3 Reduced acceptor + 3 Oxygen <=> Biliverdin-IX-delta + CO + Fe2+ + 3 Acceptor + 3 H2O (R11816, EC 1.14.99.58). Catalysed by heme oxygenase (biliverdin-IX-beta and delta-forming): AMD1_2219.
- 3-Phospho-D-glycerate <=> 3-Phospho-D-glyceroyl phosphate. ATP + 3-Phospho-D-glycerate <=> ADP + 3-Phospho-D-glyceroyl phosphate (R01512, EC 2.7.2.3). Catalysed by phosphoglycerate kinase: pgk (AMD1_1517).
- 3-Phospho-D-glycerate <=> 3-Phosphonooxypyruvate. 3-Phospho-D-glycerate + NAD+ <=> 3-Phosphonooxypyruvate + NADH + H+ (R01513, EC 1.1.1.95). Catalysed by D-3-phosphoglycerate dehydrogenase / 2-oxoglutarate reductase: slcC (AMD1_0495), serA (AMD1_1377).
- L-Serine <=> Pyruvate. L-Serine <=> Pyruvate + Ammonia (R00220, EC 4.3.1.17, 4.3.1.19). Catalysed by L-serine dehydratase: sdaA (AMD1_0533), sdaA (AMD1_3262); threonine dehydratase: ilvA (AMD1_3813), tdcB (AMD1_4432), AMD1_PA0170.
- L-Serine <=> O-Phospho-L-serine. O-Phospho-L-serine + H2O <=> L-Serine + Orthophosphate (R00582, EC 3.1.3.3). Catalysed by phosphoserine phosphatase: AMD1_2764.
- O-Phospho-L-serine <=> 3-Phosphonooxypyruvate. O-Phospho-L-serine + 2-Oxoglutarate <=> 3-Phosphonooxypyruvate + L-Glutamate (R04173, EC 2.6.1.52). Catalysed by phosphoserine aminotransferase: serC (AMD1_1378).
- L-Serine <=> L-Cysteine. L-Serine + Hydrogen sulfide <=> L-Cysteine + H2O (R00891, EC 4.2.1.22). Catalysed by cystathionine beta-synthase: AMD1_0452.
- L-Serine <=> L-Cystathionine. L-Serine + L-Homocysteine <=> L-Cystathionine + H2O (R01290, EC 4.2.1.22). Catalysed by cystathionine beta-synthase: AMD1_0452.
- L-Cystathionine <=> L-Cysteine. L-Cystathionine + H2O <=> L-Cysteine + Ammonia + 2-Oxobutanoate (R01001, EC 4.4.1.1). Catalysed by cystathionine gamma-lyase: metC (AMD1_0453), cysA (AMD1_2695).
- L-Cystathionine <=> L-Homocysteine. L-Cystathionine + H2O <=> L-Homocysteine + Ammonia + Pyruvate (R01286, EC 4.4.1.13). Catalysed by cysteine-S-conjugate beta-lyase: metC (AMD1_2531), metC (AMD1_4171).
- L-Homocysteine <=> L-Methionine. 5-Methyltetrahydrofolate + L-Homocysteine <=> Tetrahydrofolate + L-Methionine (R00946, EC 2.1.1.13). Catalysed by 5-methyltetrahydrofolate--homocysteine methyltransferase: metH (AMD1_2003), AMD1_2906, AMD1_2927.
- 2-(2'-Methylthio)ethylmalic acid <=> 3-(2'-Methylthio)ethylmalic acid (R08620, EC 4.2.1.170). Catalysed by 3-isopropylmalate/(R)-2-methylmalate dehydratase large subunit: leuC.
- 2-Oxo-5-methylthiopentanoic acid <=> Homomethionine. 2-Oxo-5-methylthiopentanoic acid + L-Amino acid <=> Homomethionine + 2-Oxo acid (R08622, EC 2.6.1.-). Catalysed by branched-chain amino acid aminotransferase: ilvE, AMD1_4420.
- D-Glycerate <=> 2-Phospho-D-glycerate. D-Glycerate + ATP <=> 2-Phospho-D-glycerate + ADP (R08572, EC 2.7.1.165). Catalysed by glycerate 2-kinase: ttuD (AMD1_1917), AMD1_PA0299.
- 2-Phospho-D-glycerate <=> Phosphoenolpyruvate. 2-Phospho-D-glycerate <=> Phosphoenolpyruvate + H2O (R00658, EC 4.2.1.11). Catalysed by enolase 1/2/3: eno (AMD1_3314).
- 2-Phospho-D-glycerate <=> 3-Phospho-D-glycerate (R01518, EC 5.4.2.11). Catalysed by 2,3-bisphosphoglycerate-dependent phosphoglycerate mutase: gpmA (AMD1_0728).
- Ammonia <=> Carbamoyl phosphate. ATP + Ammonia + HCO3- <=> ADP + Carbamoyl phosphate + H2O (R00150, EC 2.7.2.2). Catalysed by carbamate kinase: arcC (AMD1_3123), arcC (AMD1_3156).
- Ammonia <=> L-Glutamine. L-Glutamine + H2O <=> L-Glutamate + Ammonia (R00256, EC 3.5.1.2, 6.3.5.5). Catalysed by glutaminase: glsA (AMD1_2800); carbamoyl-phosphate synthase large subunit: carB; carbamoyl-phosphate synthase small subunit: carA; phosphoribosylformylglycinamidine synthase subunit PurQ / glutaminase: purQ (AMD1_2995).
- L-Proline <=> (S)-1-Pyrroline-5-carboxylate. L-Proline + NAD+ <=> (S)-1-Pyrroline-5-carboxylate + NADH + H+ (R01248, EC 1.5.1.2). Catalysed by pyrroline-5-carboxylate reductase: proC (AMD1_4713).
- L-Proline <=> (S)-1-Pyrroline-5-carboxylate. L-Proline + NADP+ <=> (S)-1-Pyrroline-5-carboxylate + NADPH + H+ (R01251, EC 1.5.1.2). Catalysed by pyrroline-5-carboxylate reductase: proC.
- L-Proline <=> (S)-1-Pyrroline-5-carboxylate. L-Proline + Quinone <=> (S)-1-Pyrroline-5-carboxylate + Hydroquinone (R01253, EC 1.5.5.2). Catalysed by RHH-type transcriptional regulator, proline utilization regulon repressor / proline dehydrogenase / delta 1-pyrroline-5-carboxylate dehydrogenase: putA (AMD1_2974).
- ATP + Glycerol <=> ADP + sn-Glycerol 3-phosphate (R00847, EC 2.7.1.30). Catalysed by glycerol kinase: glpK (AMD1_4087).
- Links D-Glyceraldehyde and D-Glycerate. D-Glyceraldehyde + NAD+ + H2O <=> D-Glycerate + NADH + H+ (R01752, EC 1.2.1.3). Catalysed by aldehyde dehydrogenase (NAD+): aldA, dhaS, ald.
- CDP-diacylglycerol <=> Phosphatidylserine. CDP-diacylglycerol + L-Serine <=> CMP + Phosphatidylserine (R01800, EC 2.7.8.8). Catalysed by CDP-diacylglycerol---serine O-phosphatidyltransferase: AMD1_4254.
- Phosphatidylserine <=> Phosphatidylethanolamine. Phosphatidylserine <=> Phosphatidylethanolamine + CO2 (R02055, EC 4.1.1.65). Catalysed by phosphatidylserine decarboxylase: psd (AMD1_4255).
- Phosphatidate <=> CDP-diacylglycerol. CTP + Phosphatidate <=> Diphosphate + CDP-diacylglycerol (R01799, EC 2.7.7.41). Catalysed by phosphatidate cytidylyltransferase: cdsA (AMD1_3287).
- CDP-diacylglycerol <=> Phosphatidylcholine. CDP-diacylglycerol + Choline <=> CMP + Phosphatidylcholine (R05794, EC 2.7.8.24). Catalysed by phosphatidylcholine synthase: pcs (AMD1_3415).
- Phosphatidate <=> 1-Acyl-sn-glycerol 3-phosphate. Phosphatidate + CoA <=> 1-Acyl-sn-glycerol 3-phosphate + Acyl-CoA (R02241, EC 2.3.1.51). Catalysed by 1-acyl-sn-glycerol-3-phosphate acyltransferase: AMD1_1718.
- 1,2-Diacyl-sn-glycerol <=> Phosphatidate. ATP + 1,2-Diacyl-sn-glycerol <=> ADP + Phosphatidate (R02240, EC 2.7.1.107). Catalysed by diacylglycerol kinase (ATP): AMD1_3204.
